A KEGG organism pathway
Organism: Parathermosynechococcus lividus (Prokaryotes > Bacteria > Cyanobacteriota > Parathermosynechococcus)
Projected from a reference pathway through KEGG orthologs, so not all of it need apply to this organism.

## Reactions
  Nitrate => Nitrite. Nitrite + H2O + 2 Oxidized ferredoxin <=> Nitrate + 2 Reduced ferredoxin (R00791, EC 1.7.7.2). Catalysed by ferredoxin-nitrate reductase: BRW62_09355.

Name of this pathway: Nitrogen cycle - Parathermosynechococcus lividus
KEGG pathway slw01310
Class: Pathway map

This map is essentially the same as map00910 Nitrogen metabolism, but an emphasis here is how chemical compounds are transformed as a biogeochemical cycle and how different microorganisms are involved in specific transformation processes represented by KEGG module M numbers. They include: nitrogen fixation of converting atmospheric nitrogen to ammonia by diazotrophs, such as Rhizobium and Klebsiella, nitrification or oxidation of ammonia to nitrite and nitrate by denitrifying bacteria, such as Nitrosospira, denitrification or reduction of nitrate ultimately to molecular nitrogen by denitrifying bacteria, such as Pseudomonas, dissimilatory nitrate reduction from nitrate to ammonia by many bacteria including Enterobacteria, and annamox or anaerobic ammonium oxidation for conversion of nitrite and ammonium ion directly to molecular nitrogen by certain Planctomycetota. In the nitrogen cycle, eukaryotes are involved only in the energy-consuming assimilatory nitrate reduction. More details of organism groups responsible for each transformation step can be viewed from Taxonomy mapping.
